Lipopolysaccharide biosynthesis in Bacteroides fragilis CL03T12C07
Subsystem of AGORA2 Bacteroides fragilis CL03T12C07, a genome-scale metabolic model of Bacteroides fragilis CL03T12C07, version 2.01. It holds 30 reactions and 24 genes.

- D-Arabinose 5-phosphate + Water + Phosphoenolpyruvate ⇌ 3-Deoxy-D-manno-octulosonate 8-phosphate + hydrogenphosphate in the cytosol. 3-deoxy-D-manno-octulosonic-acid 8-phosphate synthease, reversible (EC 2.5.1.55), encoded by HMPREF1067_RS00385.
- Water + 3-Deoxy-D-manno-octulosonate 8-phosphate → 3-Deoxy-D-manno-2-octulosonate + hydrogenphosphate in the cytosol. 3-deoxy-manno-octulosonate-8-phosphatase (EC 3.1.3.45), encoded by HMPREF1067_RS11620 or WP_005789515.1.
- CTP + 3-Deoxy-D-manno-2-octulosonate → CMP-3-deoxy-D-manno-octulosonate + Diphosphate in the cytosol. 3-deoxy-manno-octulosonate cytidylyltransferase (EC 2.7.7.38), encoded by (HMPREF1067_RS08120 or HMPREF1067_RS05620 or WP_005787574.1) or (HMPREF1067_RS14885 or WP_005790388.1 or WP_005784858.1 or HMPREF1067_RS09855).
- CMP-3-deoxy-D-manno-octulosonate + KDO-lipid IV(A) ⇌ CMP + proton + KDO(2)-lipid IV(A) in the cytosol. 3-deoxy-D-manno-octulosonic acid transferase (EC 2.4.99.13), no gene assigned.
- Dodecanoyl-ACP (n-C12:0ACP) + KDO(2)-lipid IV(A) → acyl carrier protein + KDO(2)-lipid IV(A) with laurate in the cytosol. Endotoxin Synthesis (lauroyl transferase) (EC 2.3.1.-), encoded by HMPREF1067_RS08450.
- KDO(2)-lipid IV(A) with laurate + Myristoyl-ACP (n-C14:0ACP) → acyl carrier protein + KDO(2)-lipid (A) in the cytosol. Endotoxin Synthesis (myristoyl transferase) (EC 2.3.1.-), no gene assigned.
- ADP-L-glycero-D-manno-heptose + KDO(2)-lipid (A) → ADP + proton + heptosyl-kdo2-lipidA in the cytosol. heptosyltransferase I (LPS core synthesis) (EC 2.4.1.-), no gene assigned.
- ADP-L-glycero-D-manno-heptose + heptosyl-kdo2-lipidA → ADP + proton + heptosyl-heptosyl-kdo2-lipidA in the cytosol. heptosyltransferase II (LPS core synthesis) (EC 2.4.1.-), no gene assigned.
- ATP + heptosyl-heptosyl-kdo2-lipidA → ADP + proton + phospho-heptosyl-heptosyl-kdo2-lipidA in the cytosol. LPS heptose kinase I (LPS core synthesis) (EC 2.7.1.166), no gene assigned.
- ADP-L-glycero-D-manno-heptose + phospho-heptosyl-heptosyl-kdo2-lipidA → ADP + proton + heptosyl-phospho-heptosyl-heptosyl-kdo2-lipidA in the cytosol. heptosyltransferase III (LPS core synthesis) (EC 2.4.1.-), no gene assigned.
- ATP + heptosyl-phospho-heptosyl-heptosyl-kdo2-lipidA → ADP + proton + phospho-heptosyl-phospho-heptosyl-heptosyl-kdo2-lipidA in the cytosol. LPS heptose kinase II (LPS core synthesis) (EC 2.7.1.167), no gene assigned.
- CMP-3-deoxy-D-manno-octulosonate + phospho-heptosyl-phospho-heptosyl-heptosyl-kdo2-lipidA → CMP + proton + kdo-phospho-heptosyl-phospho-heptosyl-heptosyl-kdo2-lipidA in the cytosol. 3-deoxy-D-manno-octulosonic acid transferase III (LPS core biosynthesis) (EC 2.4.99.12), no gene assigned.
- dTDP-L-rhamnose + kdo-phospho-heptosyl-phospho-heptosyl-heptosyl-kdo2-lipidA → dTDP + proton + inner core oligosaccharide lipid A (E coli) in the cytosol. rhamnosyltransferase I (LPS core biosynthesis) (EC 2.4.1.-), no gene assigned.
- inner core oligosaccharide lipid A (E coli) + UDPglucose → glucosyl-inner core oligosaccharide lipid A + proton + UDP in the cytosol. glucosyltransferase I (LPS core synthesis) (EC 2.4.1.-), no gene assigned.
- glucosyl-inner core oligosaccharide lipid A + UDPglucose → galactosyl-glucosyl-inner core oligosaccharide lipid A + proton + UDP in the cytosol. galactosyltransferase I (LPS core synthesis) (EC 2.4.1.-), no gene assigned.
- galactosyl-glucosyl-inner core oligosaccharide lipid A + UDPglucose → glucosyl-galactosyl-glucosyl-inner core oligosaccharide lipid A + proton + UDP in the cytosol. glucosyltransferase II (LPS core synthesis) (EC 2.4.1.-), no gene assigned.
- glucosyl-galactosyl-glucosyl-inner core oligosaccharide lipid A + UDPglucose → glucosyl-glucosyl-galactosyl-glucosyl-inner core oligosaccharide lipid A + proton + UDP in the cytosol. glucosyltransferase III (LPS core synthesis) (EC 2.4.1.-), no gene assigned.
- ADP-L-glycero-D-manno-heptose + glucosyl-glucosyl-galactosyl-glucosyl-inner core oligosaccharide lipid A → ADP + core oligosaccharide lipid A + proton in the cytosol. heptosyltransferase IV (LPS core synthesis) (EC 2.4.1.56), no gene assigned.
- CMP-3-deoxy-D-manno-octulosonate + 2,3,23-Tetrakis(beta-hydroxymyristoyl)-D-glucosaminyl-1,6-beta-D-glucosamine 1,4-bisphosphate → CMP + proton + KDO-lipid IV(A) in the cytosol. 3-deoxy-D-manno-octulosonic acid transferase (EC 2.4.99.12), no gene assigned.
- Sedoheptulose 7-phosphate ⇌ D-Glycero-D-manno-heptose 7-phosphate in the cytosol. sedoheptulose 7-phosphate isomerase (reversible) (EC 5.3.1.-), no gene assigned.
- ATP + D-Glycero-D-manno-heptose 7-phosphate → ADP + D-Glycero-D-manno-heptose 1,7-bisphosphate + proton in the cytosol. D-glycero-D-manno-heptose 7-phosphate kinase (EC 2.7.1.167, 2.7.7.70), no gene assigned.
- D-Glycero-D-manno-heptose 1,7-bisphosphate + Water → D-Glycero-D-manno-heptose 1-phosphate + hydrogenphosphate in the cytosol. D-glycero-D-manno-heptose 1,7-bisphosphate phosphatase (EC 3.1.3.82, 3.1.3.83), no gene assigned.
- ATP + D-Glycero-D-manno-heptose 1-phosphate + proton → ADP-D-glycero-D-manno-heptose + Diphosphate in the cytosol. D-glycero-D-manno-hepose 1-phosphate adenyltransferase (EC 2.7.1.167, 2.7.7.70), no gene assigned.
- ADP-D-glycero-D-manno-heptose → ADP-L-glycero-D-manno-heptose in the cytosol. ADP-D-glycero-D-manno-heptose epimerase (EC 5.1.3.20), no gene assigned.
- dTDP-4-dehydro-6-deoxy-L-mannose(2-) + proton + Nicotinamide adenine dinucleotide phosphate - reduced ⇌ dTDP-L-rhamnose + Nicotinamide adenine dinucleotide phosphate in the cytosol. dTDP-4-dehydrorhamnose reductase, reversible (EC 1.1.1.133), encoded by (HMPREF1067_RS10515 or HMPREF1067_RS05745 or HMPREF1067_RS02050 or HMPREF1067_RS08180 or HMPREF1067_RS07330) or (HMPREF1067_RS07330 or HMPREF1067_RS02050 or HMPREF1067_RS08180 or HMPREF1067_RS10515 or HMPREF1067_RS05745).
- Water + UDP-3-O-(3-hydroxytetradecanoyl)-N-acetylglucosamine → Acetate + UDP-3-O-(3-hydroxytetradecanoyl)-D-glucosamine in the cytosol. UDP-3-O-acetylglucosamine deacetylase (EC 3.5.1.108), encoded by WP_005785120.1.
- (R)-3-Hydroxytetradecanoyl-[acyl-carrier protein] + UDP-3-O-(3-hydroxytetradecanoyl)-D-glucosamine → acyl carrier protein + proton + UDP-2,3-bis(3-hydroxytetradecanoyl)glucosamine in the cytosol. UDP-3-O-(3-hydroxymyristoyl)glucosamine acyltransferase (EC 2.3.1.191), encoded by HMPREF1067_RS14275.
- 2,3-Bis(3-hydroxytetradecanoyl)-beta-D-glucosaminyl 1-phosphate + UDP-2,3-bis(3-hydroxytetradecanoyl)glucosamine → proton + Lipid A Disaccharide + UDP in the cytosol. Lipid A disaccaride synthase (EC 2.4.1.182), encoded by HMPREF1067_RS10935 or WP_005784854.1 or HMPREF1067_RS14895.
- ATP + Lipid A Disaccharide → ADP + proton + 2,3,23-Tetrakis(beta-hydroxymyristoyl)-D-glucosaminyl-1,6-beta-D-glucosamine 1,4-bisphosphate in the cytosol. Tetraacyldisaccharide 4kinase (EC 2.7.1.130), encoded by HMPREF1067_RS10880 or WP_005789913.1.
- Water + UDP-2,3-bis(3-hydroxytetradecanoyl)glucosamine → 2 proton + 2,3-Bis(3-hydroxytetradecanoyl)-beta-D-glucosaminyl 1-phosphate + UMP in the cytosol. UDP-sugar hydrolase (EC 3.6.1.45), encoded by HMPREF1067_RS16445.

Genes: HMPREF1067_RS08450, HMPREF1067_RS08120, HMPREF1067_RS05620, WP_005787574.1, HMPREF1067_RS14885, WP_005790388.1, WP_005784858.1, HMPREF1067_RS09855, HMPREF1067_RS11620, WP_005789515.1, HMPREF1067_RS00385, HMPREF1067_RS10935, WP_005784854.1, HMPREF1067_RS14895, HMPREF1067_RS10515, HMPREF1067_RS05745, HMPREF1067_RS02050, HMPREF1067_RS08180, HMPREF1067_RS07330, HMPREF1067_RS10880, WP_005789913.1, HMPREF1067_RS14275, WP_005785120.1, HMPREF1067_RS16445